A KEGG organism pathway
Organism: Streptococcus iniae ISET0901 (Prokaryotes > Bacteria > Bacilli > Streptococcus)
Genes are placed on KEGG's reference pathway by orthology. The organism may not use every step.

Reaction sequence 1:
(1) Pyruvate + Thiamin diphosphate => 2-(alpha-Hydroxyethyl)thiamine diphosphate. Pyruvate + Thiamin diphosphate <=> 2-(alpha-Hydroxyethyl)thiamine diphosphate + CO2 (R00014, EC 1.2.4.1). Catalysed by pyruvate dehydrogenase E1 component subunit alpha: DQ08_03770; pyruvate dehydrogenase E1 component subunit beta: DQ08_03775.
(2) 2-(alpha-Hydroxyethyl)thiamine diphosphate + Enzyme N6-(lipoyl)lysine <=> [Dihydrolipoyllysine-residue acetyltransferase] S-acetyldihydrolipoyllysine + Thiamin diphosphate (R03270, EC 1.2.4.1). Catalysed by pyruvate dehydrogenase E1 component subunit alpha: DQ08_03770; pyruvate dehydrogenase E1 component subunit beta: DQ08_03775.
(3) [Dihydrolipoyllysine-residue acetyltransferase] S-acetyldihydrolipoyllysine => Acetyl-CoA + Enzyme N6-(dihydrolipoyl)lysine. Acetyl-CoA + Enzyme N6-(dihydrolipoyl)lysine <=> CoA + [Dihydrolipoyllysine-residue acetyltransferase] S-acetyldihydrolipoyllysine (R02569, EC 2.3.1.12). Catalysed by pyruvate dehydrogenase E2 component (dihydrolipoyllysine-residue acetyltransferase): DQ08_03780.
* Alternative to steps 1-3: Pyruvate => Acetyl-CoA. Pyruvate + CoA + NAD+ <=> Acetyl-CoA + CO2 + NADH + H+ (R00209, EC 1.2.1.104). Catalysed by pyruvate dehydrogenase E1 component subunit alpha: DQ08_03770; pyruvate dehydrogenase E1 component subunit beta: DQ08_03775; dihydrolipoyl dehydrogenase: DQ08_03785; pyruvate dehydrogenase E2 component (dihydrolipoyllysine-residue acetyltransferase): DQ08_03780. Alternatively: 2 Reduced ferredoxin + Acetyl-CoA + CO2 + 2 H+ <=> 2 Oxidized ferredoxin + Pyruvate + CoA (R01196, EC 1.2.7.1). Catalysed by pyruvate-ferredoxin/flavodoxin oxidoreductase: DQ08_01165. Alternatively: Pyruvate + CoA + Oxidized flavodoxin <=> Acetyl-CoA + CO2 + Reduced flavodoxin (R10866, EC 1.2.8.1). Catalysed by pyruvate-ferredoxin/flavodoxin oxidoreductase: DQ08_01165.
(4) Enzyme N6-(dihydrolipoyl)lysine => Enzyme N6-(lipoyl)lysine. Enzyme N6-(dihydrolipoyl)lysine + NAD+ <=> Enzyme N6-(lipoyl)lysine + NADH + H+ (R07618, EC 1.8.1.4). Catalysed by dihydrolipoyl dehydrogenase: DQ08_03785.

Further reactions:
* 3-Methyl-2-oxobutanoic acid <=> L-Valine. L-Valine + 2-Oxoglutarate <=> 3-Methyl-2-oxobutanoic acid + L-Glutamate (R01214, EC 2.6.1.42). Catalysed by branched-chain amino acid aminotransferase: DQ08_04175.
* (S)-3-Methyl-2-oxopentanoic acid <=> L-Isoleucine. L-Isoleucine + 2-Oxoglutarate <=> (S)-3-Methyl-2-oxopentanoic acid + L-Glutamate (R02199, EC 2.6.1.42). Catalysed by branched-chain amino acid aminotransferase: DQ08_04175.
* 4-Phospho-L-aspartate => L-Aspartate 4-semialdehyde. L-Aspartate 4-semialdehyde + Orthophosphate + NADP+ <=> 4-Phospho-L-aspartate + NADPH + H+ (R02291, EC 1.2.1.11). Catalysed by aspartate-semialdehyde dehydrogenase: DQ08_04565.
* 2-Oxoglutarate <=> L-Glutamate. L-Alanine + 2-Oxoglutarate <=> Pyruvate + L-Glutamate (R00258, EC 2.6.1.2). Catalysed by alanine-synthesizing transaminase: DQ08_08355.
* 2-Oxoglutarate => Succinyl-CoA. 2-Oxoglutarate + CoA + NAD+ <=> Succinyl-CoA + CO2 + NADH + H+ (R08549, EC 1.2.1.105). Catalysed by dihydrolipoyl dehydrogenase: DQ08_03785.
* 2-Oxoadipate => Glutaryl-CoA. 2-Oxoadipate + CoA + NAD+ <=> Glutaryl-CoA + CO2 + NADH + H+ (R01933, EC 1.2.1.-). Catalysed by dihydrolipoyl dehydrogenase: DQ08_03785.
* 3-Methyl-2-oxobutanoic acid => 2-Methylpropanoyl-CoA. 3-Methyl-2-oxobutanoic acid + CoA + NAD+ <=> 2-Methylpropanoyl-CoA + CO2 + NADH + H+ (R01210, EC 1.2.1.25). Catalysed by dihydrolipoyl dehydrogenase: DQ08_03785.
* 2-Oxobutanoate <=> (S)-2-Aminobutanoate. (S)-2-Aminobutanoate + 2-Oxoglutarate <=> 2-Oxobutanoate + L-Glutamate (R10991, EC 2.6.1.42). Catalysed by branched-chain amino acid aminotransferase: DQ08_04175.
* (S)-3-Methyl-2-oxopentanoic acid => (S)-2-Methylbutanoyl-CoA. (S)-3-Methyl-2-oxopentanoic acid + CoA + NAD+ <=> (S)-2-Methylbutanoyl-CoA + CO2 + NADH + H+ (R03171, EC 1.2.1.25). Catalysed by dihydrolipoyl dehydrogenase: DQ08_03785.
* 4-Methyl-2-oxopentanoate <=> L-Leucine. L-Leucine + 2-Oxoglutarate <=> 4-Methyl-2-oxopentanoate + L-Glutamate (R01090, EC 2.6.1.42). Catalysed by branched-chain amino acid aminotransferase: DQ08_04175.
* 4-Methyl-2-oxopentanoate => 3-Methylbutanoyl-CoA. 4-Methyl-2-oxopentanoate + CoA + NAD+ <=> 3-Methylbutanoyl-CoA + CO2 + NADH + H+ (R01651, EC 1.2.1.25). Catalysed by dihydrolipoyl dehydrogenase: DQ08_03785.
* Links 2-Oxo-5-methylthiopentanoic acid and Homomethionine. 2-Oxo-5-methylthiopentanoic acid + L-Amino acid <=> Homomethionine + 2-Oxo acid (R08622, EC 2.6.1.-). Catalysed by branched-chain amino acid aminotransferase: DQ08_04175.
* Links 2-Oxo-6-methylthiohexanoic acid and Dihomomethionine. 2-Oxo-6-methylthiohexanoic acid + L-Amino acid <=> Dihomomethionine + 2-Oxo acid (R08626, EC 2.6.1.-). Catalysed by branched-chain amino acid aminotransferase: DQ08_04175.

This pathway is 2-Oxocarboxylic acid metabolism - Streptococcus iniae ISET0901.
KEGG pathway siq01210
Class: Pathway map

2-Oxocarboxylic acids, also called 2-oxo acids and alpha-keto acids, are the most elementary set of metabolites that includes pyruvate (2-oxopropanoate), 2-oxobutanoate, oxaloacetate (2-oxosuccinate) and 2-oxoglutarate. This diagram illustrates the architecture of chain extension and modification reaction modules for 2-oxocarboxylic acids. The chain extension module RM001 is a tricarboxylic pathway where acetyl-CoA derived carbon is used to extend the chain length by one. The chain modification modules RM002 (including RM032) and RM033, together with a reductive amination step (RC00006 or RC00036), generate basic and branched-chain amino acids, respectively. The modification module RM030 is used in the biosynthesis of glucosinolates, a class of plant secondary metabolites, for conversion to oxime followed by addition of thio-glucose moiety. Furthermore, the chain extension from 2-oxoadipate to 2-oxosuberate is followed by coenzyme B biosynthesis in methonogenic archaea.

Modules complete in this genome:
* Pyruvate oxidation, pyruvate => acetyl-CoA (M00307)
